Path2Models BMID000000141727: Reactions with no subsystem (part 4 of 4)
Organism: Escherichia coli O6:H1 (strain CFT073 / ATCC 700928 / UPEC)
564 reactions and 521 genes.

420. UDP-N-acetyl-D-glucosamine:undecaprenyl-phosphate N-acetyl-D-glucosamine phosphotransferase (MNXR39721_i), EC 2.7.8.33
   UDP-N-acetyl-alpha-D-glucosamine(2-) + ditrans,octacis-undecaprenyl phosphate <=> N-acetyl-D-glucosaminyldiphospho-ditrans,octacis-undecaprenol + UMP(2-)  (intracellular)
   Genes: MetaCyc_C4704_MONOMER

421. UMPKI-RXN
   ATP + UMP(2-) <=> ADP + UDP  (intracellular)
   Genes: MetaCyc_C0207_MONOMER

422. UDP-N-acetyl-D-mannosamine:N-acetyl-beta-D-glucosaminyldiphosphoundecaprenol beta-1,4-N-acetylmannosaminyltransferase (MNXR56891_i), EC 2.4.1.187
   H(+) + UDP + N-acetyl-beta-D-mannosaminyl-(1->4)-N-acetyl-D-glucosaminyl undecaprenyl diphosphate <=> N-acetyl-D-glucosaminyldiphospho-ditrans,octacis-undecaprenol + UDP-N-acetyl-alpha-D-mannosamine  (intracellular)

423. UDP-N-acetyl-D-glucosamine:1D-myo-inositol 3-phosphate alpha-D-glycosyltransferase (MNXR61204_i), EC 2.4.1.250
   H(+) + UDP + 1D-myo-inositol 2-acetamido-2-deoxy-alpha-D-glucopyranoside 3-phosphate(2-) <=> UDP-N-acetyl-alpha-D-glucosamine(2-) + 1D-myo-inositol 3-phosphate(2-)  (intracellular)
   Genes: MetaCyc_C4441_MONOMER or MetaCyc_C2796_MONOMER or MetaCyc_C2563_MONOMER or MetaCyc_C2562_MONOMER

424. MYO-INOSITOL-1(OR-4)-MONOPHOSPHATASE-RXN
   1D-myo-inositol 3-phosphate(2-) + H2O <=> phosphate + myo-inositol  (intracellular)
   Genes: MetaCyc_C3059_MONOMER

425. RXN-1881
   alpha-D-mannose 1-phosphate(2-) + GTP <=> GDP-alpha-D-mannose + diphosphate(3-)  (intracellular)

426. MNXR55553_i, EC 3.2.1.-
   H(+) + H2O + GDP-alpha-D-mannose <=> H(+) + D-mannopyranose + GDP(2-)  (intracellular)
   Genes: MetaCyc_C2577_MONOMER

427. MNXR63988_i, EC 1.17.4.-
   H2O + dGDP + an oxidized NrdH glutaredoxin-like protein <=> GDP(2-) + a reduced NrdH glutaredoxin-like protein  (intracellular)

428. MNXR63986_i, EC 1.17.4.-
   UDP + a reduced NrdH glutaredoxin-like protein <=> H2O + dUDP + an oxidized NrdH glutaredoxin-like protein  (intracellular)

429. MNXR63987_i, EC 1.17.4.-
   H2O + dADP + an oxidized NrdH glutaredoxin-like protein <=> ADP + a reduced NrdH glutaredoxin-like protein  (intracellular)

430. MNXR62119_i, EC 1.17.4.-
   CDP + an oxidized NrdH glutaredoxin-like protein <=> H2O + dCDP + a reduced NrdH glutaredoxin-like protein  (intracellular)

431. MNXR55552_i, EC 2.7.6.5
   H(+) + guanosine 3',5'-bis(diphosphate) + AMP <=> ATP + GDP(2-)  (intracellular)
   Genes: MetaCyc_C0432_MONOMER

432. TRNA-ADENYLYLTRANSFERASE-RXN
   Some-tRNA + ATP <=> Some-tRNA + diphosphate(3-)  (intracellular)
   Genes: MetaCyc_C3806_MONOMER

433. MNXR62071_i, EC 2.7.7.19
   ATP + messenger RNA <=> diphosphate(3-) + messenger RNA  (intracellular)
   Genes: MetaCyc_C0176_MONOMER

434. MNXR61664_i, EC 3.1.26.-, 3.1.27.6
   messenger RNA <=> 2 a single-stranded RNA  (intracellular)
   Genes: MetaCyc_C0699_MONOMER

435. MNXR19665_i, EC 3.1.26.5
   a tRNA precursor with a 5' extension and a short 3' extension <=> a single-stranded RNA + a tRNA precursor with a short 3' extension  (intracellular)
   Genes: MetaCyc_C4628_MONOMER

436. MNXR19663_i, EC 3.1.26.3
   RNase III mRNA processing substrate <=> RNase III processing product mRNA + 2 a single-stranded RNA  (intracellular)
   Genes: MetaCyc_C2208_MONOMER or MetaCyc_C3091_MONOMER

437. MNXR20434_i, EC 2.7.7.42
   ATP + a glutamine synthase <=> diphosphate(3-) + adenylyl-glutamine synthase  (intracellular)
   Genes: MetaCyc_C4949_MONOMER or MetaCyc_C3801_MONOMER

438. MNXR14612_i, EC 2.7.7.48, 2.7.7.6
   diphosphate(3-) + RNA <=> RNA + ribonucleoside triphosphate  (intracellular)
   Genes: MetaCyc_C4944_MONOMER or MetaCyc_C4945_MONOMER or MetaCyc_C4474_MONOMER or MetaCyc_C4056_MONOMER

439. MNXR17217_i, EC 2.7.7.56, 2.7.7.8
   RNA + ribonucleoside diphosphate <=> RNA + phosphate  (intracellular)
   Genes: MetaCyc_C4467_MONOMER or MetaCyc_C3920_MONOMER

440. ATP:nucleoside-diphosphate phosphotransferase (MNXR8314_i), EC 2.7.4.6
   H(+) + ATP + ribonucleoside diphosphate <=> ribonucleoside triphosphate + ADP  (intracellular)
   Genes: MetaCyc_C3041_MONOMER

441. ATP:2,3-dihydroxybenzoate adenylyltransferase (MNXR1543_i), EC 2.7.7.58
   H(+) + ATP + 2,3-dihydroxybenzoate <=> diphosphate(3-) + 2,3-dihydroxybenzoyl 5'-adenylate(1-)  (intracellular)
   Genes: MetaCyc_C2433_MONOMER or MetaCyc_C0681_MONOMER

442. TRNA-ISOPENTENYLTRANSFERASE-RXN
   Some-tRNA + delta(3)-isopentenyl-pp <=> a tRNA containing N6-dimethylallyladenosine + diphosphate(3-)  (intracellular)
   Genes: MetaCyc_C5255_MONOMER

443. MNXR22621_i
   cis-prenyl-tRNA <=> a tRNA containing N6-dimethylallyladenosine  (intracellular)

444. RXN-4543
   Some-tRNA + Dimethylallyl diphosphate <=> Prenyl-tRNAs + diphosphate(3-)  (intracellular)
   Genes: MetaCyc_C5255_MONOMER

445. OPPSYN-RXN
   an all-trans-polyisoprenyl diphosphate + delta(3)-isopentenyl-pp <=> an all-trans-polyisoprenyl diphosphate + diphosphate(3-)  (intracellular)
   Genes: MetaCyc_C3945_MONOMER

446. DECAPCISTRANSFER-RXN
   T-POLY-C-DECAPRENYL-DIPHOSPHATE + delta(3)-isopentenyl-pp <=> diphosphate(3-) + T-POLY-C-UNDECAPRENYL-DIPHOSPHATE  (intracellular)
   Genes: MetaCyc_C0211_MONOMER

447. MNXR64217_i, EC 2.5.1.-
   diphosphate(3-) + a di-trans, poly-cis-polyisoprenyl diphosphate <=> a di-trans, poly-cis-polyisoprenyl diphosphate + Isopentenyl diphosphate  (intracellular)
   Genes: MetaCyc_C0211_MONOMER

448. RXN0-277
   2-C-methyl-D-erythritol 4-phosphate(2-) + CTP(3-) <=> CPD-77 + diphosphate(3-)  (intracellular)
   Genes: MetaCyc_C3314_MONOMER

449. MNXR63860_i, EC 2.7.7.77
   H(+) + MoO2-molybdopterin cofactor + GTP <=> diphosphate(3-) + Mo(VI)-molybdopterin guanine dinucleotide  (intracellular)
   Genes: MetaCyc_C4801_MONOMER or MetaCyc_C4800_MONOMER

450. HYPXPRIBOSYLTRAN-RXN
   hypoxanthine + 5-phosphoribosyl diphosphate <=> IMP(2-) + diphosphate(3-)  (intracellular)

451. 2,3-dihydroxybenzoate:L-serine ligase (MNXR20335_i), EC 6.3.2.14
   3 H(+) + 6 diphosphate(3-) + 6 AMP + enterobactin <=> 6 ATP + 3 2,3-dihydroxybenzoate + 3 L-serine  (intracellular)
   Genes: MetaCyc_C0682_MONOMER

452. MNXR4807_i
   ATP + L-serine <=> diphosphate(3-) + L-seryl-AMP  (intracellular)
   Genes: MetaCyc_C0673_MONOMER

453. R142-RXN
   CPD-77 + ATP <=> CPD-78 + ADP  (intracellular)
   Genes: MetaCyc_C1666_MONOMER

454. MNXR5040_i, EC 1.11.1.16
   thioredoxin + hydrogen peroxide <=> thioredoxin disulfide + 2 H2O  (intracellular)
   Genes: MetaCyc_C1796_MONOMER

455. PABSYNMULTI-RXN
   L-glutamine zwitterion + chorismate(2-) <=> 4-aminobenzoate + L-glutamate + pyruvate  (intracellular)
   Genes: MetaCyc_C2217_MONOMER

456. MNXR63290_i
   UDP + p-aminobenzoate-β-D-glucopyranosyl ester <=> 4-aminobenzoate + UDP-D-glucose(2-)  (intracellular)

457. MNXR64194_i, EC 2.4.1.52
   a prenyl-P-P-GlcNAc-ManNAc-P-Gro-(P-Gro)m-(Glc)n + UDP <=> a prenyl-P-P-GlcNAc-ManNAc-P-Gro-(P-Gro)n + UDP-D-glucose(2-)  (intracellular)

458. MNXR24798_i, EC 2.7.8.12
   a prenyl-P-P-GlcNAc-ManNAc-P-Gro-(P-Gro)n + CDP-glycerol(2-) <=> a prenyl-P-P-GlcNAc-ManNAc-P-Gro-(P-Gro)n + CMP  (intracellular)

459. MNXR61899_i, EC 2.4.1.12
   cellulose + UDP <=> cellulose + UDP-D-glucose(2-)  (intracellular)
   Genes: MetaCyc_C4345_MONOMER

460. MNXR49662_i, EC 3.2.1.4
   cellodextrin <=> cellulose + H2O  (intracellular)
   Genes: MetaCyc_C4343_MONOMER

461. MNXR61586_i, EC 2.4.1.58
   UDP + D-glucosyllipopolysaccharide <=> a lipopolysaccharide + UDP-D-glucose(2-)  (intracellular)
   Genes: MetaCyc_C4452_MONOMER

462. MNXR61581_i, EC 2.4.1.44
   H(+) + UDP + a D-galactosyl-lipopolysaccharide <=> a lipopolysaccharide + UDP-alpha-D-galactose  (intracellular)
   Genes: MetaCyc_C4453_MONOMER

463. MNXR61521_i, EC 2.4.1.117
   UDP + a dolichyl β-D-glucosyl phosphate <=> a dolichyl phosphate + UDP-D-glucose(2-)  (intracellular)

464. MNXR37666_i, EC 2.4.1.256
   H(+) + a dolichyl phosphate + dolichyl diphosphooligosaccharide <=> a (glucosyl)2(mannosyl)9-(N-acetylglucosaminyl)2-diphosphodolichol + a dolichyl β-D-glucosyl phosphate  (intracellular)

465. MNXR22703_i, EC 2.4.1.265
   H(+) + a (glucosyl)2(mannosyl)9-(N-acetylglucosaminyl)2-diphosphodolichol + a dolichyl phosphate <=> a glucosyl-(mannosyl)9-(N-acetylglucosaminyl)2-diphosphodolichol + a dolichyl β-D-glucosyl phosphate  (intracellular)
   Genes: MetaCyc_C1254_MONOMER

466. MNXR22702_i, EC 2.4.1.267
   H(+) + a glucosyl-(mannosyl)9-(N-acetylglucosaminyl)2-diphosphodolichol + a dolichyl phosphate <=> a (mannosyl)9-(N-acetylglucosaminyl)2-diphosphodolichol + a dolichyl β-D-glucosyl phosphate  (intracellular)
   Genes: MetaCyc_C1254_MONOMER

467. MNXR61854_i, EC 4.1.3.3
   pyruvate + N-acetyl-alpha-D-mannosamine <=> N-acetylneuraminate  (intracellular)
   Genes: MetaCyc_C3639_MONOMER or MetaCyc_C3979_MONOMER

468. 3-mercaptopyruvate:cyanide sulfurtransferase (MNXR3449_i), EC 2.8.1.2
   H(+) + pyruvate + isothiocyanic acid <=> H(+) + 3-mercaptopyruvate + hydrogen cyanide  (intracellular)
   Genes: MetaCyc_C3044_MONOMER

469. SHCHCSYNTH-RXN
   SUCCINATE-SEMIALDEHYDE-THIAMINE-PPI + isochorismate(2-) <=> (1R,6R)-2-(3-carboxylatopropanoyl)-6-hydroxycyclohexa-2,4-diene-1-carboxylate + Thiamine diphosphate + pyruvate  (intracellular)
   Genes: MetaCyc_C4784_MONOMER

470. MNXR2930_i, EC 2.1.1.10
   H(+) + 2 L-methionine zwitterion <=> S-methyl-L-methionine zwitterion + homocysteine zwitterion  (intracellular)

471. methanol:hydrogen-peroxide oxidoreductase (MNXR4427_i), EC 1.11.1.21, 1.11.1.6, 1.11.1.7
   2 H2O + formaldehyde <=> methanol + hydrogen peroxide  (intracellular)
   Genes: c2131 or c4900

472. MNXR20243_i, EC 2.5.1.-
   O-phosphonato-L-homoserine(2-) + L-cysteine zwitterion <=> L-cystathionine dizwitterion + phosphate  (intracellular)

473. 1.5.1.29-RXN (_1.5.1.29-RXN)
   NAD(P) + FMNH2 <=> NAD(P)H + flavin mononucleotide  (intracellular)
   Genes: MetaCyc_C1080_MONOMER or MetaCyc_C4791_MONOMER

474. ISOBUTYRYLCOA-DHLIPOAMIDE-RXN
   2-METHYL-PROPANOYL-DIHYDROLIPOYL-E2 + CoA <=> isobutyryl-CoA + DIHYDROLIPOYL-BRANCHED-KETOACID-E2  (intracellular)

475. MNXR62024_i, EC 1.3.8.-
   H(+) + isobutyryl-CoA + FAD <=> H(+) + FADH2 + methylacrylyl-CoA  (intracellular)

476. MNXR62029_i, EC 4.2.1.17
   H2O + methylacrylyl-CoA <=> 3-hydroxy-2-methylpropanoyl-CoA(4-)  (intracellular)
   Genes: MetaCyc_C5023_MONOMER

477. 3-Hydroxy-2-methylpropanoyl-CoA hydrolase (MNXR5724_i), EC 3.1.2.4
   H(+) + CoA + 3-hydroxy-2-isobutyrate <=> 3-hydroxy-2-methylpropanoyl-CoA(4-) + H2O  (intracellular)

478. glycinamide ribonucleotide transformylase (MNXR2552_i), EC 2.1.2.-
   H(+) + N(2)-formyl-N(1)-(5-phospho-D-ribosyl)glycinamide(2-) + ADP + phosphate <=> ATP + formate + N(1)-(5-phospho-D-ribosyl)glycinamide(1-)  (intracellular)

479. MNXR22733_i, EC 3.5.4.9
   5,10-methenyl-tetrahydropteroyl-[γ-Glu](n) + H2O <=> an N10-formyl-tetrahydrofolate  (intracellular)

480. RXN-5984
   dethiobiotin(1-) + CPD-249 <=> 9-mercaptodethiobiotin  (intracellular)
   Genes: MetaCyc_C0855_MONOMER

481. MNXR62026_i, EC 2.1.2.9
   (6S)-5,6,7,8-tetrahydrofolate + N-formylmethionyl-tRNA(fMet) <=> 10-formyltetrahydrofolate(2-) + L-methionyl-tRNA(fMet)  (intracellular)
   Genes: MetaCyc_C4048_MONOMER

482. citrate hydroxymutase (MNXR30608_i), EC 4.2.1.3
   isocitrate(3-) <=> citrate  (intracellular)
   Genes: c0147 or c0848 or c1745

483. 3-isopropylmalate dehydratase (MNXR6217_i), EC 4.2.1.33
   (2S)-2-isopropylmalate(2-) <=> (2R,3S)-3-isopropylmalate(2-)  (intracellular)
   Genes: c0089 or c0087

484. MNXR2316_i, EC 6.3.3.2
   (6R)-5,10-methenyltetrahydrofolate + ADP + phosphate <=> (6S)-5-formyltetrahydrofolate(2-) + ATP  (intracellular)
   Genes: MetaCyc_C2172_MONOMER

485. MNXR2272_i
   H2O + (6R)-5,10-methenyltetrahydrofolate <=> H(+) + (6S)-5-formyltetrahydrofolate(2-)  (intracellular)

486. MNXR61838_i, EC 5.99.1.3
   ATP + double-stranded DNA <=> a negatively supercoiled DNA + ADP + phosphate  (intracellular)
   Genes: MetaCyc_C2773_MONOMER or MetaCyc_C4621_MONOMER

487. MNXR20040_i, EC 5.99.1.2
   a negatively supercoiled DNA <=> a relaxed DNA  (intracellular)
   Genes: MetaCyc_C1741_MONOMER or MetaCyc_C2166_MONOMER

488. 5.4.4.2-RXN (_5.4.4.2-RXN)
   chorismate(2-) <=> isochorismate(2-)  (intracellular)
   Genes: MetaCyc_C0680_MONOMER

489. MNXR32942_i, EC 5.3.1.5
   aldehydo-D-xylose <=> D-xylulose  (intracellular)
   Genes: MetaCyc_C4385_MONOMER

490. MNXR5372_i, EC 2.7.1.17
   H(+) + D-xylulose 5-phosphate(2-) + ADP <=> ATP + D-xylulose  (intracellular)
   Genes: MetaCyc_C4280_MONOMER or MetaCyc_C4384_MONOMER

491. MNXR24157_i, EC 5.3.1.-
   D-allose-6-phosphate <=> D-allulose-6-phosphate  (intracellular)
   Genes: MetaCyc_C5096_MONOMER

492. MNXR37936_i, EC 5.1.3.-
   beta-D-fructofuranose 6-phosphate(2-) <=> D-allulose-6-phosphate  (intracellular)
   Genes: MetaCyc_C5091_MONOMER

493. MNXR2850_i, EC 5.3.1.12
   D-galacturonate <=> D-tagaturonate  (intracellular)
   Genes: MetaCyc_C3850_MONOMER

494. D-arabinose-5-phosphate aldose-ketose-isomerase (MNXR300_i), EC 5.3.1.13
   D-arabinose 5-phosphate <=> D-ribulose 5-phosphate(2-)  (intracellular)
   Genes: MetaCyc_C3957_MONOMER

495. MNXR5440_i, EC 5.3.1.4
   L-ribulose <=> L-arabinopyranose  (intracellular)
   Genes: MetaCyc_C0074_MONOMER

496. MNXR49336_i, EC 5.2.1.8
   peptidylproline (ω = 180) <=> peptidylproline (ω = 0)  (intracellular)
   Genes: MetaCyc_C0032_MONOMER or MetaCyc_C0066_MONOMER or MetaCyc_C0557_MONOMER or MetaCyc_C0641_MONOMER or MetaCyc_C5306_MONOMER or MetaCyc_C4697_MONOMER or MetaCyc_C4121_MONOMER or MetaCyc_C4123_MONOMER or MetaCyc_C4138_MONOMER

497. 4.6.1.12-RXN (_4.6.1.12-RXN)
   4-CDP-2-C-methyl-D-erythritol 2-phosphate <=> CMP + 2-C-methyl-D-erythritol 2,4-cyclic diphosphate(2-)  (intracellular)
   Genes: MetaCyc_C3313_MONOMER

498. MNXR20028_i, EC 4.2.99.18
   a 3'-terminal unsaturated sugar + a 5'-phosphopolynucleotide <=> a DNA containing abasic site  (intracellular)
   Genes: MetaCyc_C2025_MONOMER

499. MNXR11688_i, EC 4.2.1.84
   H2O + 3-cyanopyridine <=> nicotinamide  (intracellular)

500. MNXR20723_i, EC 4.2.1.-
   H2O + 3-cyanopyridine <=> E-pyridine-3-aldoxime  (intracellular)

501. PSEUDOURIDYLATE-SYNTHASE-RXN
   D-ribose 5-phosphate + uracil <=> H2O + pseudouridine 5'-phosphate(2-)  (intracellular)
   Genes: MetaCyc_C0069_MONOMER or MetaCyc_C1355_MONOMER or MetaCyc_C3116_MONOMER or MetaCyc_C2863_MONOMER or MetaCyc_C2720_MONOMER or MetaCyc_C3922_MONOMER

502. MNXR61929_i, EC 4.1.99.3
   cyclobutadipyrimidine <=> DNA-Adjacent-Pyrimidines  (intracellular)
   Genes: MetaCyc_C0787_MONOMER

503. 3.6.3.14-RXN (_3.6.3.14-RXN)
   H(+) + H2O + ATP <=> H(+) + phosphate + ADP  (intracellular)
   Genes: MetaCyc_C2358_MONOMER or MetaCyc_C4657_MONOMER or MetaCyc_C4658_MONOMER or MetaCyc_C4659_MONOMER or MetaCyc_C4660_MONOMER or MetaCyc_C4662_MONOMER or MetaCyc_C4664_MONOMER or MetaCyc_C4665_MONOMER or MetaCyc_C4666_MONOMER

504. beta-Lactamhydrolase (MNXR37040_i), EC 3.5.2.6
   beta-lactam + H2O <=> a substituted β-amino acid  (intracellular)
   Genes: MetaCyc_C5238_MONOMER

505. NACMURLALAAMI-RXN
   <=>
   Genes: MetaCyc_C1000_MONOMER or MetaCyc_C3411_MONOMER or MetaCyc_C2969_MONOMER or MetaCyc_C5253_MONOMER

506. MNXR61799_i, EC 3.4.23.36
   a prolipoprotein + H2O <=> a cleaved lipoprotein signal peptide + lipoprotein  (intracellular)
   Genes: MetaCyc_C0031_MONOMER

507. MNXR19906_i, EC 3.4.21.88
   cleaved repressor LexA <=> repressor LexA  (intracellular)
   Genes: MetaCyc_C5014_MONOMER

508. 3.4.13.3-RXN (_3.4.13.3-RXN)
   <=>
   Genes: MetaCyc_C0383_MONOMER

509. 3.2.2.20-RXN (_3.2.2.20-RXN)
   <=>
   Genes: MetaCyc_C4367_MONOMER

510. MNXR22478_i, EC 3.2.1.1
   starch + H2O <=> a large-branched glucan  (intracellular)
   Genes: MetaCyc_C2342_MONOMER or MetaCyc_C4392_MONOMER

511. MNXR61712_i, EC 3.2.1.52
   an N-acetyl-β-D-hexosaminide + H2O <=> an N-acetyl-β-D-hexosamine + A  (intracellular)
   Genes: MetaCyc_C1380_MONOMER

512. 3.2.1.4-RXN (_3.2.1.4-RXN)
   <=>
   Genes: MetaCyc_C4343_MONOMER

513. 3.2.1.20-RXN (_3.2.1.20-RXN)
   <=>
   Genes: MetaCyc_C0513_MONOMER

514. MNXR61699_i, EC 3.2.1.17
   H2O + peptidoglycan <=> N-acetyl-D-glucosamine + a peptidoglycan with cleaved N-acetyl-glucosamine  (intracellular)
   Genes: MetaCyc_C1562_MONOMER or MetaCyc_C1436_MONOMER or MetaCyc_C3180_MONOMER

515. Nucleoside-2',3'-cyclic-phosphate 3'-nucleotidohydrolase (MNXR56468_i), EC 3.1.4.16
   H2O + a nucleoside 2',3'-cyclic phosphate <=> H(+) + nucleoside 3'-phosphate  (intracellular)
   Genes: MetaCyc_C5312_MONOMER

516. MNXR56429_i, EC 3.1.3.3
   H(+) + serine zwitterion + phosphate <=> H(+) + O-phosphonatooxyserine(2-) + H2O  (intracellular)
   Genes: MetaCyc_C5473_MONOMER

517. Phosphoprotein phosphohydrolase (MNXR59120_i), EC 3.1.3.16
   H2O + a phosphoprotein <=> protein polypeptide chain + phosphate  (intracellular)
   Genes: MetaCyc_C2247_MONOMER or MetaCyc_C3295_MONOMER

518. MNXR19655_i, EC 3.1.22.4
   DNA combined with exogenous DNA to form a recombinational junction <=> resolution of recombinational junction formation of two intact strands  (intracellular)
   Genes: MetaCyc_C2277_MONOMER

519. MNXR19648_i, EC 3.1.21.2
   an AP(apurinic or apyrimidinic) site created by glycosylic bond cleavage <=> AP site removed from DNA  (intracellular)
   Genes: MetaCyc_C2694_MONOMER

520. MNXR61645_i, EC 3.1.21.1
   double-stranded DNA <=> a 5' phosphodinucleotide + a 5'-phosphooligonucleotide  (intracellular)
   Genes: MetaCyc_C3531_MONOMER

521. 3.1.11.5-RXN (_3.1.11.5-RXN)
   <=>
   Genes: MetaCyc_C3413_MONOMER or MetaCyc_C3414_MONOMER or MetaCyc_C3416_MONOMER

522. MNXR61873_i, EC 3.1.1.29
   H2O + N-substituted aminoacyl-tRNA <=> an N-substituted amino acid + polynucleotide  (intracellular)
   Genes: MetaCyc_C1662_MONOMER

523. MNXR64195_i, EC 2.7.8.-
   a prenyl-P-P-GlcNAc-ManNAc-P-Gro-(P-Gro)m-(Glc)n + peptidoglycan <=> a peptidoglycan-P-GlcNAc-ManNAc-P-Gro-(P-Gro)m(Glc)n + ditrans,octacis-undecaprenyl phosphate  (intracellular)

524. MNXR64193_i, EC 2.7.8.-
   H(+) + 6-O-(1-glycerylphosphonato)-N-acetyl-beta-D-mannosaminyl-(1->4)-N-acetyl-beta-D-glucosaminyl undecaprenyl diphosphate + CMP <=> N-acetyl-beta-D-mannosaminyl-(1->4)-N-acetyl-D-glucosaminyl undecaprenyl diphosphate + CDP-glycerol(2-)  (intracellular)

525. MNXR5103_i, EC 2.7.1.89
   H(+) + thiamine(1+) monophosphate(2-) + ADP <=> ATP + thiamine(1+)  (intracellular)

526. MNXR62122_i, EC 2.7.1.16
   H(+) + L-xylulose 5-phosphate(2-) + ADP <=> L(or D)-ribulose + ATP  (intracellular)
   Genes: MetaCyc_C0075_MONOMER

527. MNXR62118_i, EC 2.7.1.15
   H(+) + ADP + D-ribose 5-phosphate <=> aldehydo-D-ribose + ATP  (intracellular)
   Genes: MetaCyc_C0331_MONOMER or MetaCyc_C4680_MONOMER

528. MNXR22620_i
   H2O + cis-zeatin riboside <=> aldehydo-D-ribose + cis-zeatin  (intracellular)

529. PROTEIN-TYROSINE-KINASE-RXN
   a [protein]-L-tyrosine + ATP <=> Protein-Tyrosine-Phosphates + ADP  (intracellular)
   Genes: MetaCyc_C2586_MONOMER

530. MNXR20632_i, EC 2.7.11.5
   a phosphorylated isocitrate dehydrogenase + ADP <=> an isocitrate dehydrogenase + ATP  (intracellular)
   Genes: MetaCyc_C4974_MONOMER

531. MNXR20567_i, EC 2.7.1.59
   H(+) + N-acetyl-D-glucosamine 6-phosphate + ADP <=> N-acetyl-beta-D-glucosamine + ATP  (intracellular)

532. MNXR62106_i, EC 5.-.-.-
   N-acetyl-beta-D-glucosamine <=> N-acetyl-alpha-D-mannosamine  (intracellular)

533. MNXR5721_i, EC 2.7.1.53
   H(+) + L-xylulose 5-phosphate(2-) + ADP <=> L-xylulose + ATP  (intracellular)
   Genes: MetaCyc_C4403_MONOMER

534. MNXR61867_i, EC 2.7.1.55
   H(+) + D-allose-6-phosphate + ADP <=> ATP + beta-D-allose  (intracellular)
   Genes: MetaCyc_C5090_MONOMER

535. MNXR62085_i, EC 2.4.2.29
   H(+) + queuine + a guanine34 in tRNA <=> guanine + queuosine at position 34 of a tRNA  (intracellular)
   Genes: MetaCyc_C0516_MONOMER

536. MNXR37237_i, EC 2.4.2.1
   purine ribonucleoside + phosphate <=> alpha-D-ribose 1-phosphate(2-) + purine nucleobase  (intracellular)
   Genes: MetaCyc_C5468_MONOMER

537. MNXR61951_i, EC 2.4.1.-
   H(+) + dTDP + alpha-D-FucNAc4-(1->4)-beta-D-ManNAcA-(1->4)-D-GlcNAc-undecaprenyl diphosphate <=> beta-D-ManNAcA-(1->4)-alpha-D-GlcNAc-1-diphospho-ditrans,octacis-undecaprenol + dTDP-4-acetamido-4,6-dideoxy-D-galactose  (intracellular)
   Genes: MetaCyc_C2172_MONOMER

538. 2.4.1.25-RXN (_2.4.1.25-RXN)
   <=>
   Genes: MetaCyc_C4193_MONOMER

539. MNXR61487_i, EC 2.1.1.63
   a DNA containing 6-O-methylguanine + peptidyl-cysteine <=> DNA (without 6-O-methylguanine) + a protein-S-methyl-L-cysteine  (intracellular)
   Genes: MetaCyc_C1808_MONOMER or MetaCyc_C2754_MONOMER

540. MNXR20621_i, EC 1.11.1.7
   2 H2O + 2 a phenoxyl radical of a phenolic donor <=> a phenolic donor + hydrogen peroxide  (intracellular)
   Genes: MetaCyc_C1796_MONOMER

541. TRANS-2-DECENOYL-ACP-ISOM-RXN
   TRANS-D2-DECENOYL-ACP <=> CIS-DELTA3-DECENOYL-ACP  (intracellular)

542. MNXR37937_i, EC 4.1.2.-
   glycerone + D-glyceraldehyde 3-phosphate <=> beta-D-fructofuranose 6-phosphate(2-)  (intracellular)
   Genes: MetaCyc_C4905_MONOMER or MetaCyc_C0910_MONOMER

543. F6PTRANSKETOZRXN-RXN
   beta-D-fructofuranose 6-phosphate(2-) + D-glyceraldehyde 3-phosphate <=> D-xylulose 5-phosphate(2-) + D-erythrose 4-phosphate(2-)  (intracellular)
   Genes: MetaCyc_C3520_MONOMER or MetaCyc_C2990_MONOMER or MetaCyc_C4759_MONOMER

544. MNXR56026_i, EC 6.3.2.-
   H(+) + UDP-N-acetylmuramoyl-L-alanyl-D-gamma-glutamyl-meso-2,6-diaminoheptanedioate(4-) + ADP + phosphate <=> ATP + UDP-N-acetyl-alpha-D-muramate + L-Ala-D-Glu-meso-A2pm  (intracellular)
   Genes: MetaCyc_C5331_MONOMER

545. MNXR1900_i
   3 H2O + enterobactin <=> 3 H(+) + 3 N-(2,3-dihydroxybenzoyl)-L-serinate  (intracellular)
   Genes: MetaCyc_C0671_MONOMER

546. MNXR63195_i
   2 H(+) + GMP(3-) + L-galactopyranose + phosphate <=> GDP-beta-L-galactose + 2 H2O  (intracellular)

547. MNXR63185_i, EC 2.3.1.158
   a triacylglycerol + 1-acylglycerophosphocholine <=> a 1,2-diacyl-sn-glycero-3-phosphocholine + 1,2-diacyl-sn-glycerol  (intracellular)

548. 2.7.8.2-RXN (_2.7.8.2-RXN)
   1,2-diacyl-sn-glycerol + CDP-choline(1-) <=> a 1,2-diacyl-sn-glycero-3-phosphocholine + CMP  (intracellular)
   Genes: MetaCyc_C0432_MONOMER

549. PHOSGLUCOSAMINEMUT-RXN
   2-ammonio-2-deoxy-D-glucopyranose 6-phosphate(1-) <=> alpha-D-glucosamine 1-phosphate(1-)  (intracellular)
   Genes: MetaCyc_C4655_MONOMER

550. MNXR17109_i, EC 5.-.-.-
   GDP-4-dehydro-6-deoxy-alpha-D-mannose(2-) <=> GDP-4-dehydro-6-L-deoxygalactose  (intracellular)
   Genes: MetaCyc_C2578_MONOMER

551. MNXR20312_i
   a protein with oxidized disulfide bonds <=> a protein with reduced sulfide groups  (intracellular)
   Genes: MetaCyc_C2732_MONOMER

552. BIOMASS_REACTION
   glycine + L-tyrosine zwitterion + L-aspartate(1-) + L-lysinium(1+) + L-threonine zwitterion + L-isoleucine zwitterion + L-leucine zwitterion + L-valine zwitterion + L-argininium(1+) + L-asparagine zwitterion + glutamate(1-) + L-glutamine zwitterion + L-proline + L-histidine zwitterion + L-alanine zwitterion + L-serine + L-cysteine zwitterion + L-methionine zwitterion + L-phenylalanine + L-tryptophan zwitterion + AMP + GMP(3-) + CMP + UMP(2-) + dAMP + dGMP(2-) + dCMP(2-) + dTMP + glycogen + ATP => ADP + phosphate + biomass  (biomass)

553. MNXR15029_i, EC 4.2.2.9
   a pectate <=> a pectate + 4-(4-deoxy-alpha-D-gluc-4-enuronosyl)-D-galacturonate  (intracellular)
   Genes: MetaCyc_C0323_MONOMER

554. MNXR19994_i, EC 3.6.3.44
   H2O + a xenobiotic + ATP <=> a xenobiotic + ADP + phosphate  (intracellular)
   Genes: MetaCyc_C2057_MONOMER

555. MNXR19990_i, EC 3.6.3.-, 3.6.3.4
   H2O + ATP + Cu(2+) <=> H(+) + Cu(2+) + ADP + phosphate  (intracellular)
   Genes: MetaCyc_C0604_MONOMER

556. MNXR19984_i, EC 3.6.3.33
   H2O + a vitamin B12 + ATP <=> a vitamin B12 + ADP + phosphate  (intracellular)
   Genes: MetaCyc_C2105_MONOMER

557. MNXR19981_i, EC 3.6.3.3, 3.6.3.46
   H2O + ATP + Cd(2+) <=> H(+) + Cd(2+) + ADP + phosphate  (intracellular)
   Genes: MetaCyc_C4262_MONOMER

558. MNXR3513_i, EC 3.6.3.2
   H2O + ATP + Mg(2+) <=> H(+) + Mg(2+) + ADP + phosphate  (intracellular)
   Genes: MetaCyc_C5341_MONOMER

559. MNXR2979_i, EC 3.6.3.10, 3.6.3.12
   H2O + ATP + K(+) <=> H(+) + ADP + phosphate + K(+)  (intracellular)
   Genes: MetaCyc_C0781_MONOMER or MetaCyc_C0782_MONOMER or MetaCyc_C0783_MONOMER

560. MNXR20341_i, EC 3.6.1.11
   H2O + long chain polyphosphate <=> long chain polyphosphate + phosphate  (intracellular)
   Genes: MetaCyc_C3020_MONOMER

561. MNXR20651_i, EC 2.7.4.1
   ATP + long chain polyphosphate <=> long chain polyphosphate + ADP  (intracellular)
   Genes: MetaCyc_C3019_MONOMER

562. MNXR19827_i, EC 3.4.11.-, 3.4.11.2, 3.4.21.-
   polypeptide <=> 2 polypeptide  (intracellular)
   Genes: MetaCyc_C1075_MONOMER

563. aryl-sulfate sulfohydrolase (MNXR59230_i), EC 3.1.6.1
   H(+) + phenol + sulfate <=> aryl sulfate + H2O  (intracellular)
   Genes: MetaCyc_C4601_MONOMER or MetaCyc_C1927_MONOMER or MetaCyc_C4719_MONOMER

564. Arylsulfate:phenol sulfotransferase (MNXR59435_i), EC 2.8.2.22
   aryl sulfate + phenol <=> aryl sulfate + phenol  (intracellular)
   Genes: MetaCyc_C3785_MONOMER